A KEGG organism pathway
Organism: Wolbachia endosymbiont of Delia radicum (Prokaryotes > Bacteria > Alphaproteobacteria > Wolbachia)
Projected from a reference pathway through KEGG orthologs, so not all of it need apply to this organism.

Reaction sequence 1 (genes listed for only part of it):
(1) L-Aspartate => 4-Phospho-L-aspartate. ATP + L-Aspartate <=> ADP + 4-Phospho-L-aspartate (R00480, EC 2.7.2.4). Catalysed by aspartate kinase: L2227_05720.
(2) 4-Phospho-L-aspartate => L-Aspartate 4-semialdehyde. L-Aspartate 4-semialdehyde + Orthophosphate + NADP+ <=> 4-Phospho-L-aspartate + NADPH + H+ (R02291, EC 1.2.1.11). Catalysed by aspartate-semialdehyde dehydrogenase: L2227_06465.
(3) L-Aspartate 4-semialdehyde => (2S,4S)-4-Hydroxy-2,3,4,5-tetrahydrodipicolinate. L-Aspartate 4-semialdehyde + Pyruvate <=> (2S,4S)-4-Hydroxy-2,3,4,5-tetrahydrodipicolinate + H2O (R10147, EC 4.3.3.7). Catalysed by 4-hydroxy-tetrahydrodipicolinate synthase: dapA (L2227_07445).
(4) (2S,4S)-4-Hydroxy-2,3,4,5-tetrahydrodipicolinate => 2,3,4,5-Tetrahydrodipicolinate. 2,3,4,5-Tetrahydrodipicolinate + NAD+ + H2O <=> (2S,4S)-4-Hydroxy-2,3,4,5-tetrahydrodipicolinate + NADH + H+ (R04198, EC 1.17.1.8). Catalysed by 4-hydroxy-tetrahydrodipicolinate reductase: dapB (L2227_01780). Alternatively: 2,3,4,5-Tetrahydrodipicolinate + NADP+ + H2O <=> (2S,4S)-4-Hydroxy-2,3,4,5-tetrahydrodipicolinate + NADPH + H+ (R04199, EC 1.17.1.8). Catalysed by 4-hydroxy-tetrahydrodipicolinate reductase: dapB.
(5) 2,3,4,5-Tetrahydrodipicolinate => N-Succinyl-2-L-amino-6-oxoheptanedioate. Succinyl-CoA + 2,3,4,5-Tetrahydrodipicolinate + H2O <=> CoA + N-Succinyl-2-L-amino-6-oxoheptanedioate (R04365, EC 2.3.1.117). Catalysed by 2,3,4,5-tetrahydropyridine-2,6-dicarboxylate N-succinyltransferase: dapD (L2227_03270).
(6) N-Succinyl-2-L-amino-6-oxoheptanedioate <=> N-Succinyl-LL-2,6-diaminoheptanedioate. N-Succinyl-LL-2,6-diaminoheptanedioate + 2-Oxoglutarate <=> N-Succinyl-2-L-amino-6-oxoheptanedioate + L-Glutamate (R04475, EC 2.6.1.17). Catalysed by acetylornithine/N-succinyldiaminopimelate aminotransferase: L2227_03155, L2227_04355.
(7) N-Succinyl-LL-2,6-diaminoheptanedioate => LL-2,6-Diaminoheptanedioate. N-Succinyl-LL-2,6-diaminoheptanedioate + H2O <=> Succinate + LL-2,6-Diaminoheptanedioate (R02734, EC 3.5.1.18). Catalysed by succinyl-diaminopimelate desuccinylase: dapE (L2227_07390).
(8) LL-2,6-Diaminoheptanedioate <=> meso-2,6-Diaminoheptanedioate (R02735, EC 5.1.1.7). Catalysed by diaminopimelate epimerase: dapF (L2227_05995).
(9) meso-2,6-Diaminoheptanedioate => L-Lysine. Reaction R00451. No gene is listed for this step.

Further reactions:
* meso-2,6-Diaminoheptanedioate => UDP-N-acetylmuramoyl-L-alanyl-gamma-D-glutamyl-meso-2,6-diaminopimelate. ATP + UDP-N-acetylmuramoyl-L-alanyl-D-glutamate + meso-2,6-Diaminoheptanedioate <=> ADP + Orthophosphate + UDP-N-acetylmuramoyl-L-alanyl-gamma-D-glutamyl-meso-2,6-diaminopimelate (R02788, EC 6.3.2.13). Catalysed by UDP-N-acetylmuramoyl-L-alanyl-D-glutamate--2,6-diaminopimelate ligase: L2227_06145.
* UDP-N-acetylmuramoyl-L-alanyl-gamma-D-glutamyl-meso-2,6-diaminopimelate => UDP-N-acetylmuramoyl-L-alanyl-D-glutamyl-6-carboxy-L-lysyl-D-alanyl-D-alanine. ATP + UDP-N-acetylmuramoyl-L-alanyl-gamma-D-glutamyl-meso-2,6-diaminopimelate + D-Alanyl-D-alanine <=> ADP + Orthophosphate + UDP-N-acetylmuramoyl-L-alanyl-D-glutamyl-6-carboxy-L-lysyl-D-alanyl-D-alanine (R04617, EC 6.3.2.10). Catalysed by UDP-N-acetylmuramoyl-tripeptide--D-alanyl-D-alanine ligase: L2227_05045.

The pathway described above: Lysine biosynthesis - Wolbachia endosymbiont of Delia radicum
KEGG pathway wej00300
Class: Metabolism > Amino acid metabolism
